Biosynthesis of cofactors - Vibrio sinaloensis (part 1 of 2)
KEGG pathway vsi01240
Organism: Vibrio sinaloensis (Prokaryotes > Bacteria > other Gammaproteobacteria > Vibrio)
Derived from the reference map by orthology, which does not show that the pathway is active here.
Only part of this genome's gene assignments is listed here.
Class: Pathway map

## Heme biosynthesis, plants and bacteria, glutamate => heme (module M00121, complete in this genome)
(1) L-Glutamate => L-Glutamyl-tRNA(Glu). tRNA(Glu) + L-Glutamate + ATP <=> L-Glutamyl-tRNA(Glu) + Diphosphate + AMP (R05578, EC 6.1.1.17). Catalysed by glutamyl-tRNA synthetase: gltX (MTO69_03640).
(2) L-Glutamyl-tRNA(Glu) => (S)-4-Amino-5-oxopentanoate. L-Glutamyl-tRNA(Glu) + NADPH + H+ <=> (S)-4-Amino-5-oxopentanoate + tRNA(Glu) + NADP+ (R04109, EC 1.2.1.70). Catalysed by glutamyl-tRNA reductase: hemA (MTO69_03890).
(3) (S)-4-Amino-5-oxopentanoate => 5-Aminolevulinate. 5-Aminolevulinate <=> (S)-4-Amino-5-oxopentanoate (R02272, EC 5.4.3.8). Catalysed by glutamate-1-semialdehyde 2,1-aminomutase: hemL (MTO69_11210).
(4) 5-Aminolevulinate => Porphobilinogen. 2 5-Aminolevulinate <=> Porphobilinogen + 2 H2O (R00036, EC 4.2.1.24). Catalysed by porphobilinogen synthase: hemB (MTO69_13280).
(5) Porphobilinogen => Hydroxymethylbilane. 4 Porphobilinogen + H2O <=> Hydroxymethylbilane + 4 Ammonia (R00084, EC 2.5.1.61). Catalysed by hydroxymethylbilane synthase: hemC (MTO69_12955).
(6) Hydroxymethylbilane => Uroporphyrinogen III. Hydroxymethylbilane <=> Uroporphyrinogen III + H2O (R03165, EC 4.2.1.75). Catalysed by uroporphyrinogen-III synthase: MTO69_12960.
(7) Uroporphyrinogen III => Coproporphyrinogen III. Uroporphyrinogen III <=> Coproporphyrinogen III + 4 CO2 (R03197, EC 4.1.1.37). Catalysed by uroporphyrinogen decarboxylase: hemE (MTO69_01250).
(8) Coproporphyrinogen III => Protoporphyrinogen IX. Coproporphyrinogen III + Oxygen <=> Protoporphyrinogen IX + 2 CO2 + 2 H2O (R03220, EC 1.3.3.3). Catalysed by coproporphyrinogen III oxidase: hemF (MTO69_00210). Alternatively: Coproporphyrinogen III + 2 S-Adenosyl-L-methionine <=> Protoporphyrinogen IX + 2 CO2 + 2 L-Methionine + 2 5'-Deoxyadenosine (R06895, EC 1.3.98.3). Catalysed by oxygen-independent coproporphyrinogen III oxidase: hemN (MTO69_13240).
(9) Protoporphyrinogen IX => Protoporphyrin. Protoporphyrinogen IX + 3 Quinone <=> Protoporphyrin + 3 Hydroquinone (R09489, EC 1.3.5.3). Catalysed by menaquinone-dependent protoporphyrinogen oxidase: MTO69_06285, hemG (MTO69_13480).
(10) Protoporphyrin => Heme. Protoporphyrin + Fe2+ <=> Heme + 2 H+ (R00310, EC 4.98.1.1). Catalysed by protoporphyrin/coproporphyrin ferrochelatase: hemH (MTO69_03610).

## Cobalamin biosynthesis, cobyrinate a,c-diamide => cobalamin (module M00122, complete in this genome)
(1) Cob(II)yrinate a,c diamide => Adenosyl cobyrinate a,c diamide. 2 ATP + 2 Cob(II)yrinate a,c diamide + [Reduced NADPH---hemoprotein reductase] <=> 2 Triphosphate + 2 Adenosyl cobyrinate a,c diamide + [Oxidized NADPH---hemoprotein reductase] (R12184, EC 2.5.1.17). Catalysed by cob(I)alamin adenosyltransferase: cobO (MTO69_04165).
(2) Adenosyl cobyrinate a,c diamide => Adenosyl cobyrinate hexaamide. Adenosyl cobyrinate a,c diamide + 4 L-Glutamine + 4 ATP + 4 H2O <=> Adenosyl cobyrinate hexaamide + 4 L-Glutamate + 4 Orthophosphate + 4 ADP (R05225, EC 6.3.5.10). Catalysed by adenosylcobyric acid synthase: MTO69_14220.
(3) Adenosyl cobyrinate hexaamide => Adenosyl cobinamide. ATP + Adenosyl cobyrinate hexaamide + (R)-1-Aminopropan-2-ol <=> ADP + Orthophosphate + Adenosyl cobinamide (R07302, EC 6.3.1.10). Catalysed by adenosylcobinamide-phosphate synthase: MTO69_02405.
(4) Adenosyl cobinamide => Adenosyl cobinamide phosphate. Adenosyl cobinamide + ATP <=> Adenosyl cobinamide phosphate + ADP (R05221, EC 2.7.1.156). Catalysed by adenosylcobinamide kinase / adenosylcobinamide-phosphate guanylyltransferase: cobU (MTO69_07390). Alternatively: Adenosyl cobinamide + GTP <=> Adenosyl cobinamide phosphate + GDP (R06558, EC 2.7.1.156). Catalysed by adenosylcobinamide kinase / adenosylcobinamide-phosphate guanylyltransferase: cobU.
- Alternative to steps 3-4: Adenosyl cobyrinate hexaamide => Adenosyl cobinamide phosphate. Adenosyl cobyrinate hexaamide + D-1-Aminopropan-2-ol O-phosphate + ATP <=> Adenosyl cobinamide phosphate + ADP + Orthophosphate (R06529, EC 6.3.1.10). Catalysed by adenosylcobinamide-phosphate synthase: MTO69_02405.
(5) Adenosyl cobinamide phosphate => Adenosine-GDP-cobinamide. Adenosyl cobinamide phosphate + GTP <=> Adenosine-GDP-cobinamide + Diphosphate (R05222, EC 2.7.7.62). Catalysed by adenosylcobinamide kinase / adenosylcobinamide-phosphate guanylyltransferase: cobU.
(6) New starting compound: Dimethylbenzimidazole => N1-(5-Phospho-alpha-D-ribosyl)-5,6-dimethylbenzimidazole. Nicotinate D-ribonucleotide + Dimethylbenzimidazole <=> Nicotinate + N1-(5-Phospho-alpha-D-ribosyl)-5,6-dimethylbenzimidazole + H+ (R04148, EC 2.4.2.21). Catalysed by nicotinate-nucleotide--dimethylbenzimidazole phosphoribosyltransferase: cobT (MTO69_07400).
(7) N1-(5-Phospho-alpha-D-ribosyl)-5,6-dimethylbenzimidazole => alpha-Ribazole. N1-(5-Phospho-alpha-D-ribosyl)-5,6-dimethylbenzimidazole + H2O <=> alpha-Ribazole + Orthophosphate (R04594, EC 3.1.3.73). Catalysed by alpha-ribazole phosphatase: MTO69_07385.
(8) Adenosine-GDP-cobinamide + alpha-Ribazole => Cobamide coenzyme. Cobamide coenzyme + GMP <=> Adenosine-GDP-cobinamide + alpha-Ribazole (R05223, EC 2.7.8.26). Catalysed by adenosylcobinamide-GDP ribazoletransferase: MTO69_07395.

## Riboflavin biosynthesis, plants and bacteria, GTP => riboflavin/FMN/FAD (module M00125, complete in this genome)
(1) GTP => 2,5-Diamino-6-(5-phospho-D-ribosylamino)pyrimidin-4(3H)-one. GTP + 4 H2O <=> Formate + 2,5-Diamino-6-(5-phospho-D-ribosylamino)pyrimidin-4(3H)-one + 2 Orthophosphate (R00425, EC 3.5.4.25). Catalysed by GTP cyclohydrolase II: MTO69_05710; 3,4-dihydroxy 2-butanone 4-phosphate synthase / GTP cyclohydrolase II: ribBA (MTO69_03075).
(2) 2,5-Diamino-6-(5-phospho-D-ribosylamino)pyrimidin-4(3H)-one => 5-Amino-6-(5'-phosphoribosylamino)uracil. 2,5-Diamino-6-(5-phospho-D-ribosylamino)pyrimidin-4(3H)-one + H2O <=> 5-Amino-6-(5'-phosphoribosylamino)uracil + Ammonia (R03459, EC 3.5.4.26). Catalysed by diaminohydroxyphosphoribosylaminopyrimidine deaminase / 5-amino-6-(5-phosphoribosylamino)uracil reductase: ribD (MTO69_03065).
(3) 5-Amino-6-(5'-phosphoribosylamino)uracil => 5-Amino-6-(5'-phospho-D-ribitylamino)uracil. 5-Amino-6-(5'-phospho-D-ribitylamino)uracil + NADP+ <=> 5-Amino-6-(5'-phosphoribosylamino)uracil + NADPH + H+ (R03458, EC 1.1.1.193). Catalysed by diaminohydroxyphosphoribosylaminopyrimidine deaminase / 5-amino-6-(5-phosphoribosylamino)uracil reductase: ribD.
(4) 5-Amino-6-(5'-phospho-D-ribitylamino)uracil => 5-Amino-6-(1-D-ribitylamino)uracil. 5-Amino-6-(5'-phospho-D-ribitylamino)uracil + H2O <=> 5-Amino-6-(1-D-ribitylamino)uracil + Orthophosphate (R07280, EC 3.1.3.104). Catalysed by FMN hydrolase / 5-amino-6-(5-phospho-D-ribitylamino)uracil phosphatase: yigB (MTO69_12915).
(5) New starting compound: D-Ribulose 5-phosphate => L-3,4-Dihydroxybutan-2-one 4-phosphate. D-Ribulose 5-phosphate <=> L-3,4-Dihydroxybutan-2-one 4-phosphate + Formate (R07281, EC 4.1.99.12). Catalysed by 3,4-dihydroxy 2-butanone 4-phosphate synthase: ribB (MTO69_16120); 3,4-dihydroxy 2-butanone 4-phosphate synthase / GTP cyclohydrolase II: ribBA.
(6) 5-Amino-6-(1-D-ribitylamino)uracil + L-3,4-Dihydroxybutan-2-one 4-phosphate => 6,7-Dimethyl-8-(D-ribityl)lumazine. 5-Amino-6-(1-D-ribitylamino)uracil + L-3,4-Dihydroxybutan-2-one 4-phosphate <=> 6,7-Dimethyl-8-(D-ribityl)lumazine + 2 H2O + Orthophosphate (R04457, EC 2.5.1.78). Catalysed by 6,7-dimethyl-8-ribityllumazine synthase: ribE (MTO69_03080).
(7) 6,7-Dimethyl-8-(D-ribityl)lumazine => Riboflavin. 2 6,7-Dimethyl-8-(D-ribityl)lumazine <=> Riboflavin + 5-Amino-6-(1-D-ribitylamino)uracil (R00066, EC 2.5.1.9). Catalysed by riboflavin synthase: MTO69_03070, MTO69_06715.
(8) Riboflavin => FMN. ATP + Riboflavin <=> ADP + FMN (R00549, EC 2.7.1.26). Catalysed by riboflavin kinase / FMN adenylyltransferase: ribF (MTO69_11010).
(9) FMN => FAD. ATP + FMN <=> Diphosphate + FAD (R00161, EC 2.7.7.2). Catalysed by riboflavin kinase / FMN adenylyltransferase: ribF.

## Menaquinone biosynthesis, chorismate (+ polyprenyl-PP) => menaquinol (module M00116, complete in this genome)
(1) Chorismate <=> Isochorismate (R01717, EC 5.4.4.2). Catalysed by menaquinone-specific isochorismate synthase: MTO69_04780.
(2) Isochorismate => 2-Succinyl-5-enolpyruvyl-6-hydroxy-3-cyclohexene-1-carboxylate. Isochorismate + 2-Oxoglutarate <=> 2-Succinyl-5-enolpyruvyl-6-hydroxy-3-cyclohexene-1-carboxylate + CO2 (R08165, EC 2.2.1.9). Catalysed by 2-succinyl-5-enolpyruvyl-6-hydroxy-3-cyclohexene-1-carboxylate synthase: menD (MTO69_04785).
(3) 2-Succinyl-5-enolpyruvyl-6-hydroxy-3-cyclohexene-1-carboxylate => (1R,6R)-6-Hydroxy-2-succinylcyclohexa-2,4-diene-1-carboxylate. 2-Succinyl-5-enolpyruvyl-6-hydroxy-3-cyclohexene-1-carboxylate <=> (1R,6R)-6-Hydroxy-2-succinylcyclohexa-2,4-diene-1-carboxylate + Pyruvate (R08166, EC 4.2.99.20). Catalysed by 2-succinyl-6-hydroxy-2,4-cyclohexadiene-1-carboxylate synthase: menH (MTO69_04790).
(4) (1R,6R)-6-Hydroxy-2-succinylcyclohexa-2,4-diene-1-carboxylate => 2-Succinylbenzoate. 2-Succinylbenzoate + H2O <=> (1R,6R)-6-Hydroxy-2-succinylcyclohexa-2,4-diene-1-carboxylate (R04031, EC 4.2.1.113). Catalysed by o-succinylbenzoate synthase: menC (MTO69_04800).
(5) 2-Succinylbenzoate => 2-Succinylbenzoyl-CoA. ATP + 2-Succinylbenzoate + CoA <=> AMP + Diphosphate + 2-Succinylbenzoyl-CoA (R04030, EC 6.2.1.26). Catalysed by o-succinylbenzoate---CoA ligase: menE (MTO69_04805).
(6) 2-Succinylbenzoyl-CoA => 1,4-Dihydroxy-2-naphthoyl-CoA. 2-Succinylbenzoyl-CoA <=> 1,4-Dihydroxy-2-naphthoyl-CoA + H2O (R07263, EC 4.1.3.36). Catalysed by naphthoate synthase: menB (MTO69_04795).
(7) 1,4-Dihydroxy-2-naphthoyl-CoA => 1,4-Dihydroxy-2-naphthoate. 1,4-Dihydroxy-2-naphthoyl-CoA + H2O <=> 1,4-Dihydroxy-2-naphthoate + CoA (R07262, EC 3.1.2.28). Catalysed by 1,4-dihydroxy-2-naphthoyl-CoA hydrolase: MTO69_14070.
(8) 1,4-Dihydroxy-2-naphthoate + all-trans-Polyprenyl diphosphate => Demethylmenaquinol. all-trans-Polyprenyl diphosphate + 1,4-Dihydroxy-2-naphthoate <=> Demethylmenaquinol + Diphosphate + CO2 (R10757, EC 2.5.1.74). Catalysed by 1,4-dihydroxy-2-naphthoate polyprenyltransferase: MTO69_01140.
(9) Demethylmenaquinol => Menaquinol. Demethylmenaquinol + S-Adenosyl-L-methionine <=> Menaquinol + S-Adenosyl-L-homocysteine (R09736, EC 2.1.1.163). Catalysed by demethylmenaquinone methyltransferase / 2-methoxy-6-polyprenyl-1,4-benzoquinol methylase: ubiE (MTO69_13315).

## Ubiquinone biosynthesis, prokaryotes, chorismate (+ polyprenyl-PP) => ubiquinol (module M00117, complete in this genome)
(1) Chorismate <=> 4-Hydroxybenzoate. 4-Hydroxybenzoate + Pyruvate <=> Chorismate (R01302, EC 4.1.3.40). Catalysed by chorismate lyase: MTO69_12775.
(2) 4-Hydroxybenzoate + all-trans-Polyprenyl diphosphate => 4-Hydroxy-3-polyprenylbenzoate. all-trans-Polyprenyl diphosphate + 4-Hydroxybenzoate <=> 4-Hydroxy-3-polyprenylbenzoate + Diphosphate (R05000, EC 2.5.1.39). Catalysed by 4-hydroxybenzoate polyprenyltransferase: ubiA (MTO69_12770).
(3) 4-Hydroxy-3-polyprenylbenzoate => 2-Polyprenylphenol. 2-Polyprenylphenol + CO2 <=> 4-Hydroxy-3-polyprenylbenzoate (R04985, EC 4.1.1.98). Catalysed by 4-hydroxy-3-polyprenylbenzoate decarboxylase: ubiD (MTO69_13045); flavin prenyltransferase: MTO69_01590.
(4) 2-Polyprenylphenol => 2-Polyprenyl-6-hydroxyphenol. 2-Polyprenylphenol + NADPH + H+ + Oxygen <=> 2-Polyprenyl-6-hydroxyphenol + NADP+ + H2O (R08768, EC 1.14.13.240). Catalysed by 2-polyprenylphenol 6-hydroxylase: MTO69_02185.
(5) 2-Polyprenyl-6-hydroxyphenol => 2-Polyprenyl-6-methoxyphenol. 2-Polyprenyl-6-hydroxyphenol + S-Adenosyl-L-methionine <=> 2-Polyprenyl-6-methoxyphenol + S-Adenosyl-L-homocysteine (R08769, EC 2.1.1.222). Catalysed by 2-polyprenyl-6-hydroxyphenyl methylase / 3-demethylubiquinone-9 3-methyltransferase: ubiG (MTO69_06025).
(6) 2-Polyprenyl-6-methoxyphenol => 2-Methoxy-6-all-trans-polyprenyl-1,4-benzoquinol. 2-Polyprenyl-6-methoxyphenol + Oxygen <=> 2-Methoxy-6-all-trans-polyprenyl-1,4-benzoquinol + H2O (R12658, EC 1.14.13.-). Catalysed by 2-octaprenyl-6-methoxyphenol hydroxylase: ubiH (MTO69_02180).
(7) 2-Methoxy-6-all-trans-polyprenyl-1,4-benzoquinol => 5-Methoxy-2-methyl-3-(all-trans-polyprenyl)benzene-1,4-diol. S-Adenosyl-L-methionine + 2-Methoxy-6-all-trans-polyprenyl-1,4-benzoquinol <=> S-Adenosyl-L-homocysteine + 5-Methoxy-2-methyl-3-(all-trans-polyprenyl)benzene-1,4-diol (R09737, EC 2.1.1.201). Catalysed by demethylmenaquinone methyltransferase / 2-methoxy-6-polyprenyl-1,4-benzoquinol methylase: ubiE.
(8) 5-Methoxy-2-methyl-3-(all-trans-polyprenyl)benzene-1,4-diol => 3-Demethylubiquinol. 5-Methoxy-2-methyl-3-(all-trans-polyprenyl)benzene-1,4-diol + Reduced acceptor + Oxygen <=> 3-Demethylubiquinol + Acceptor + H2O (R12067, EC 1.14.99.60). Catalysed by 3-demethoxyubiquinol 3-hydroxylase: MTO69_03475.
(9) 3-Demethylubiquinol => Ubiquinol. S-Adenosyl-L-methionine + 3-Demethylubiquinol <=> S-Adenosyl-L-homocysteine + Ubiquinol (R12657, EC 2.1.1.64). Catalysed by 2-polyprenyl-6-hydroxyphenyl methylase / 3-demethylubiquinone-9 3-methyltransferase: ubiG.

## Thiamine biosynthesis, prokaryotes, AIR (+ DXP/tyrosine) => TMP/TPP (module M00127, complete in this genome)
(1) Sulfur-carrier protein => Adenylyl-[sulfur-carrier protein]. Sulfur-carrier protein + ATP <=> Adenylyl-[sulfur-carrier protein] + Diphosphate (R07459, EC 2.7.7.73). Catalysed by sulfur carrier protein ThiS adenylyltransferase: MTO69_13415.
(2) Adenylyl-[sulfur-carrier protein] => Thiocarboxy-[sulfur-carrier protein]. [Enzyme]-S-sulfanylcysteine + Adenylyl-[sulfur-carrier protein] + Reduced acceptor <=> AMP + Thiocarboxy-[sulfur-carrier protein] + [Enzyme]-cysteine + Acceptor (R07461, EC 2.8.1.4). Catalysed by tRNA uracil 4-sulfurtransferase: thiI (MTO69_09645).
(3) New starting compound: L-Tyrosine => Iminoglycine. L-Tyrosine + S-Adenosyl-L-methionine + Reduced acceptor <=> Iminoglycine + 4-Cresol + 5'-Deoxyadenosine + L-Methionine + Acceptor (R10246, EC 4.1.99.19). Catalysed by 2-iminoacetate synthase: thiH (MTO69_13400).
(4) 1-Deoxy-D-xylulose 5-phosphate + Iminoglycine + Thiocarboxy-[sulfur-carrier protein] => 2-[(2R,5Z)-2-Carboxy-4-methylthiazol-5(2H)-ylidene]ethyl phosphate. 1-Deoxy-D-xylulose 5-phosphate + Iminoglycine + Thiocarboxy-[sulfur-carrier protein] <=> 2-[(2R,5Z)-2-Carboxy-4-methylthiazol-5(2H)-ylidene]ethyl phosphate + Sulfur-carrier protein + 2 H2O (R10247, EC 2.8.1.10). Catalysed by thiazole synthase: MTO69_13405.
(5) 2-[(2R,5Z)-2-Carboxy-4-methylthiazol-5(2H)-ylidene]ethyl phosphate => 2-(2-Carboxy-4-methylthiazol-5-yl)ethyl phosphate. Reaction R09977.
(6) New starting compound: Aminoimidazole ribotide => 4-Amino-2-methyl-5-(phosphooxymethyl)pyrimidine. Aminoimidazole ribotide + S-Adenosyl-L-methionine <=> 4-Amino-2-methyl-5-(phosphooxymethyl)pyrimidine + 5'-Deoxyadenosine + L-Methionine + Formate + CO (R03472, EC 4.1.99.17). Catalysed by phosphomethylpyrimidine synthase: thiC (MTO69_13425).
(7) 4-Amino-2-methyl-5-(phosphooxymethyl)pyrimidine => 4-Amino-5-hydroxymethyl-2-methylpyrimidine diphosphate. ATP + 4-Amino-2-methyl-5-(phosphooxymethyl)pyrimidine <=> ADP + 4-Amino-5-hydroxymethyl-2-methylpyrimidine diphosphate (R04509, EC 2.7.4.7). Catalysed by hydroxymethylpyrimidine/phosphomethylpyrimidine kinase: thiD (MTO69_16750).
(8) 4-Amino-5-hydroxymethyl-2-methylpyrimidine diphosphate + 2-(2-Carboxy-4-methylthiazol-5-yl)ethyl phosphate => Thiamin monophosphate. 4-Amino-5-hydroxymethyl-2-methylpyrimidine diphosphate + 2-(2-Carboxy-4-methylthiazol-5-yl)ethyl phosphate <=> Thiamin monophosphate + Diphosphate + CO2 (R10712, EC 2.5.1.3). Catalysed by thiamine-phosphate pyrophosphorylase: MTO69_13420.
(9) Thiamin monophosphate => Thiamin diphosphate. ATP + Thiamin monophosphate <=> ADP + Thiamin diphosphate (R00617, EC 2.7.4.16). Catalysed by thiamine-monophosphate kinase: thiL (MTO69_03090).

## Tetrahydrofolate biosynthesis, GTP => THF (module M00126, complete in this genome)
(1) GTP => Formamidopyrimidine nucleoside triphosphate. GTP + H2O <=> Formamidopyrimidine nucleoside triphosphate (R00428, EC 3.5.4.16). Catalysed by GTP cyclohydrolase IA: folE (MTO69_08430), folE (MTO69_14365).
(2) Formamidopyrimidine nucleoside triphosphate => 2,5-Diaminopyrimidine nucleoside triphosphate. Formamidopyrimidine nucleoside triphosphate + H2O <=> 2,5-Diaminopyrimidine nucleoside triphosphate + Formate (R05046, EC 3.5.4.16). Catalysed by GTP cyclohydrolase IA: folE.
(3) 2,5-Diaminopyrimidine nucleoside triphosphate <=> 2,5-Diamino-6-(5'-triphosphoryl-3',4'-trihydroxy-2'-oxopentyl)-amino-4-oxopyrimidine (R05048, EC 3.5.4.16). Catalysed by GTP cyclohydrolase IA: folE.
(4) 2,5-Diamino-6-(5'-triphosphoryl-3',4'-trihydroxy-2'-oxopentyl)-amino-4-oxopyrimidine => 7,8-Dihydroneopterin 3'-triphosphate. 7,8-Dihydroneopterin 3'-triphosphate + H2O <=> 2,5-Diamino-6-(5'-triphosphoryl-3',4'-trihydroxy-2'-oxopentyl)-amino-4-oxopyrimidine (R04639, EC 3.5.4.16). Catalysed by GTP cyclohydrolase IA: folE.
(5) 7,8-Dihydroneopterin 3'-triphosphate => Dihydroneopterin phosphate. Reaction R04638.
(6) Dihydroneopterin phosphate => 7,8-Dihydroneopterin. Reaction R04621.
- Alternative to steps 5-6: 7,8-Dihydroneopterin 3'-triphosphate => 7,8-Dihydroneopterin. 7,8-Dihydroneopterin 3'-triphosphate + 3 H2O <=> 7,8-Dihydroneopterin + 3 Orthophosphate (R04620, EC 3.1.3.1). Catalysed by alkaline phosphatase: MTO69_08930.
(7) 7,8-Dihydroneopterin => 6-(Hydroxymethyl)-7,8-dihydropterin. 7,8-Dihydroneopterin <=> Glycolaldehyde + 6-(Hydroxymethyl)-7,8-dihydropterin (R03504, EC 4.1.2.25). Catalysed by 7,8-dihydroneopterin aldolase/epimerase/oxygenase: folB (MTO69_11570).
(8) 6-(Hydroxymethyl)-7,8-dihydropterin => 6-Hydroxymethyl-7,8-dihydropterin diphosphate. ATP + 6-(Hydroxymethyl)-7,8-dihydropterin <=> AMP + 6-Hydroxymethyl-7,8-dihydropterin diphosphate (R03503, EC 2.7.6.3). Catalysed by 2-amino-4-hydroxy-6-hydroxymethyldihydropteridine diphosphokinase: folK (MTO69_11350), folK (MTO69_11565).
(9) From the product of step 7: 6-(Hydroxymethyl)-7,8-dihydropterin => Dihydropteroate. 6-(Hydroxymethyl)-7,8-dihydropterin + 4-Aminobenzoate <=> Dihydropteroate + H2O (R03066, EC 2.5.1.15). Catalysed by dihydropteroate synthase: folP (MTO69_11145).
(10) From the product of step 8: 6-Hydroxymethyl-7,8-dihydropterin diphosphate => Dihydropteroate. 6-Hydroxymethyl-7,8-dihydropterin diphosphate + 4-Aminobenzoate <=> Diphosphate + Dihydropteroate (R03067, EC 2.5.1.15). Catalysed by dihydropteroate synthase: folP.
(11) Dihydropteroate => Dihydrofolate. ATP + Dihydropteroate + L-Glutamate <=> ADP + Orthophosphate + Dihydrofolate (R02237, EC 6.3.2.12, 6.3.2.17). Catalysed by dihydrofolate synthase / folylpolyglutamate synthase: folC (MTO69_09305).
(12) Dihydrofolate <=> Tetrahydrofolate. Tetrahydrofolate + NAD+ <=> Dihydrofolate + NADH + H+ (R00936, EC 1.5.1.3). Catalysed by dihydrofolate reductase: folA (MTO69_11655). Alternatively: Tetrahydrofolate + NADP+ <=> Dihydrofolate + NADPH + H+ (R00939, EC 1.5.1.3). Catalysed by dihydrofolate reductase: folA.

## Pyridoxal phosphate biosynthesis, erythrose-4P => pyridoxal-P (module M00124, complete in this genome)
(1) D-Erythrose 4-phosphate <=> 4-Phospho-D-erythronate. D-Erythrose 4-phosphate + NAD+ + H2O <=> 4-Phospho-D-erythronate + NADH + H+ (R01825, EC 1.2.1.72). Catalysed by D-erythrose 4-phosphate dehydrogenase: epd (MTO69_11765).
(2) 4-Phospho-D-erythronate <=> 2-Oxo-3-hydroxy-4-phosphobutanoate. 4-Phospho-D-erythronate + NAD+ <=> 2-Oxo-3-hydroxy-4-phosphobutanoate + NADH + H+ (R04210, EC 1.1.1.290). Catalysed by erythronate-4-phosphate dehydrogenase: MTO69_09330.
(3) 2-Oxo-3-hydroxy-4-phosphobutanoate <=> O-Phospho-4-hydroxy-L-threonine. O-Phospho-4-hydroxy-L-threonine + 2-Oxoglutarate <=> 2-Oxo-3-hydroxy-4-phosphobutanoate + L-Glutamate (R05085, EC 2.6.1.52). Catalysed by phosphoserine aminotransferase: serC (MTO69_05260).
(4) O-Phospho-4-hydroxy-L-threonine => 2-Amino-3-oxo-4-phosphonooxybutyrate. O-Phospho-4-hydroxy-L-threonine + NAD+ <=> 2-Amino-3-oxo-4-phosphonooxybutyrate + NADH + H+ (R05681, EC 1.1.1.262). Catalysed by 4-hydroxythreonine-4-phosphate dehydrogenase: pdxA (MTO69_11635).
(5) 2-Amino-3-oxo-4-phosphonooxybutyrate => 3-Amino-2-oxopropyl phosphate. 2-Amino-3-oxo-4-phosphonooxybutyrate <=> 3-Amino-2-oxopropyl phosphate + CO2 (R07406, EC 1.1.1.262). Catalysed by 4-hydroxythreonine-4-phosphate dehydrogenase: pdxA.
(6) 3-Amino-2-oxopropyl phosphate => Pyridoxine phosphate. 3-Amino-2-oxopropyl phosphate + 1-Deoxy-D-xylulose 5-phosphate <=> Pyridoxine phosphate + Orthophosphate + 2 H2O (R05838, EC 2.6.99.2). Catalysed by pyridoxine 5-phosphate synthase: pdxJ (MTO69_02265).
(7) Pyridoxine phosphate => Pyridoxal phosphate. Pyridoxine phosphate + Oxygen <=> Hydrogen peroxide + Pyridoxal phosphate (R00278, EC 1.4.3.5). Catalysed by pyridoxamine 5'-phosphate oxidase: pdxH (MTO69_15835).

## De novo pyrimidine biosynthesis, glutamine (+ PRPP) => UMP (module M00051, complete in this genome)
(1) L-Glutamine => Carbamoyl phosphate. 2 ATP + L-Glutamine + HCO3- + H2O <=> 2 ADP + Orthophosphate + L-Glutamate + Carbamoyl phosphate (R00575, EC 6.3.5.5). Catalysed by carbamoyl-phosphate synthase large subunit: carB (MTO69_02765); carbamoyl-phosphate synthase small subunit: carA (MTO69_02760).
(2) Carbamoyl phosphate => N-Carbamoyl-L-aspartate. Carbamoyl phosphate + L-Aspartate <=> Orthophosphate + N-Carbamoyl-L-aspartate (R01397, EC 2.1.3.2). Catalysed by aspartate carbamoyltransferase catalytic subunit: pyrB (MTO69_01845), pyrB (MTO69_12485); aspartate carbamoyltransferase regulatory subunit: pyrI (MTO69_01840), pyrI (MTO69_12490).
(3) N-Carbamoyl-L-aspartate => (S)-Dihydroorotate. (S)-Dihydroorotate + H2O <=> N-Carbamoyl-L-aspartate (R01993, EC 3.5.2.3). Catalysed by dihydroorotase: pyrC (MTO69_17940).
(4) (S)-Dihydroorotate => Orotate. (S)-Dihydroorotate + Quinone <=> Orotate + Hydroquinone (R01868, EC 1.3.5.2). Catalysed by dihydroorotate dehydrogenase: pyrD (MTO69_07040).
(5) Orotate + 5-Phospho-alpha-D-ribose 1-diphosphate => Orotidine 5'-phosphate. Orotidine 5'-phosphate + Diphosphate <=> Orotate + 5-Phospho-alpha-D-ribose 1-diphosphate (R01870, EC 2.4.2.10). Catalysed by orotate phosphoribosyltransferase: pyrE (MTO69_00500).
(6) Orotidine 5'-phosphate => UMP. Orotidine 5'-phosphate <=> UMP + CO2 (R00965, EC 4.1.1.23). Catalysed by orotidine-5'-phosphate decarboxylase: pyrF (MTO69_04445).

## Pyrimidine ribonucleotide biosynthesis, UMP => UDP/UTP,CDP/CTP (module M00052, complete in this genome)
(1) UMP <=> UDP. ATP + UMP <=> ADP + UDP (R00158, EC 2.7.4.22). Catalysed by uridylate kinase: pyrH (MTO69_03125).
(2) UDP <=> UTP. ATP + UDP <=> ADP + UTP (R00156, EC 2.7.4.6). Catalysed by nucleoside-diphosphate kinase: ndk (MTO69_10775).
